Transport, extracellular in Bacillus subtilis subsp. subtilis str. 168
Subsystem of ibsu1147_bigg (kagekageyamayama/B.subtillis-EPS-GEM), a genome-scale metabolic model of Bacillus subtilis subsp. subtilis str. 168. It holds 49 reactions and 59 genes.
The model file names no subsystems; reactions are grouped by the subsystem or pathway that their identifiers have in BiGG, VMH, KEGG or MetaCyc, so a group may be only a fragment of its pathway.

1. Citrate transporter;L-Malate Citrate symporter (TC 2.A.24.2.4)(BSU38770) (CITt2r)
   Citrate [cytosol] + H+ [cytosol] -> Citrate, extracellular [extracellular space] + H+, extracellular [extracellular space]
   Genes: yraO or cimH

2. Nucleoside permease NupC;Nucleoside permease nupC(BSU39020) (URIt2)
   H+, extracellular [extracellular space] + Uridine, extracellular [extracellular space] <-> H+ [cytosol] + Uridine [cytosol]
   Genes: yutK or nupG or nupC

3. Xanthine/uracil/thiamine/ascorbate permease family protein;xanthine permease(BSU22060);Xanthine permease(BSU32430);Xanthine permease(BSU32440);Xanthine permease(BSU37940) (HXANt2r)
   H+, extracellular [extracellular space] + Hypoxanthine, extracellular [extracellular space] <-> H+ [cytosol] + Hypoxanthine [cytosol]
   Genes: pbuO or pbuG or (pucJ and pucK) or pbuX or ywdJ

4. Cytosine/purine/uracil/thiamine/allantoin permease family protein;Purine-cytosine permease(BSU38710) (GUAt2r)
   Guanine, extracellular [extracellular space] + H+, extracellular [extracellular space] <-> Guanine [cytosol] + H+ [cytosol]
   Genes: yxlA or pucI

5. Cytosine/purine/uracil/thiamine/allantoin permease family protein;Purine-cytosine permease(BSU38710) (GSNt2)
   Guanosine, extracellular [extracellular space] + H+, extracellular [extracellular space] <-> Guanosine [cytosol] + H+ [cytosol]
   Genes: yxlA or pucI

6. Nucleoside permease NupC;Nucleoside permease nupC(BSU39020) (DCYTt2)
   Deoxycytidine, extracellular [extracellular space] + H+, extracellular [extracellular space] <-> Deoxycytidine [cytosol] + H+ [cytosol]
   Genes: nupC or nupG or yutK

7. Na(+) H(+) antiporter subunit E (TC 2.A.63.1.2);Na(+) H(+) antiporter subunit A (TC 2.A.63.1.2)(BSU31600);Na(+) H(+) antiporter subunit B (TC 2.A.63.1.2)(BSU31610);Na(+) H(+) antiporter subunit C (TC 2.A.63.1.2)(BSU31620);Na(+) H(+) antiporter subunit D (TC 2.A.63.1.2)(BSU31630);Na(+) H(+) antiporter subunit F (TC 2.A.63.1.2)(BSU31650);Na(+) H(+) antiporter subunit G (TC 2.A.63.1.2)(BSU31660) (NAt3_1)
   H+ [cytosol] + Sodium, extracellular [extracellular space] <-> H+, extracellular [extracellular space] + Sodium [cytosol]
   Genes: mrpA and mrpB and mrpC and mrpD and mrpE and mrpF and mrpG

8. Arginine/ornithine antiporter ArcD;Arginine permease RocE(BSU37760);Arginine permease RocE(BSU40330) (ARGt2r)
   L-Arginine, extracellular [extracellular space] + H+, extracellular [extracellular space] -> L-Arginine [cytosol] + H+ [cytosol]
   Genes: lysP or rocC or rocE

9. Putative symporter yjcG (PNTOt2)
   H+, extracellular [extracellular space] + Pantothenate, extracellular [extracellular space] <-> H+ [cytosol] + Pantothenate [cytosol]
   Genes: vbfA

10. Cytosine/purine/uracil/thiamine/allantoin permease family protein;Purine-cytosine permease(BSU38710) (DADNt2)
   Deoxyadenosine, extracellular [extracellular space] + H+, extracellular [extracellular space] <-> Deoxyadenosine [cytosol] + H+ [cytosol]
   Genes: yxlA or pucI

11. Pyruvate transport in via proton symport (PYRt2)
   H+, extracellular [extracellular space] + Pyruvate, extracellular [extracellular space] <-> H+ [cytosol] + Pyruvate [cytosol]

12. L-lactate permease (GLYCLTt2r)
   Glycolate, extracellular [extracellular space] + H+, extracellular [extracellular space] <-> Glycolate [cytosol] + H+ [cytosol]
   Genes: lutP or lctP

13. Acetoacetate transport via proton symport (ACACt2)
   Acetoacetate, extracellular [extracellular space] + H+, extracellular [extracellular space] <-> Acetoacetate [cytosol] + H+ [cytosol]

14. N-acetylneuraminate proton symport (ACNAMt2)
   N-Acetylneuraminate, extracellular [extracellular space] + H+, extracellular [extracellular space] <-> N-Acetylneuraminate [cytosol] + H+ [cytosol]

15. Acetate reversible transport via proton symport (ACt2r)
   Acetate, extracellular [extracellular space] + H+, extracellular [extracellular space] <-> Acetate [cytosol] + H+ [cytosol]

16. Adenine transport in via proton symport (ADEt2)
   Adenine, extracellular [extracellular space] + H+, extracellular [extracellular space] <-> Adenine [cytosol] + H+ [cytosol]

17. 2-oxoglutarate/malate translocator;Putative transporter yoaB(BSU18540);alpha-ketoglutarate permease(BSU27760) (AKGt2r)
   2-Oxoglutarate, extracellular [extracellular space] + H+, extracellular [extracellular space] <-> 2-Oxoglutarate [cytosol] + H+ [cytosol]
   Genes: yoaB or maeS or csbX

18. gamma-aminobutyrate (GABA) permease (ABUTt2r)
   4-Aminobutanoate, extracellular [extracellular space] + H+, extracellular [extracellular space] <-> 4-Aminobutanoate [cytosol] + H+ [cytosol]
   Genes: gabP

19. glucose uptake protein;Glucose/mannose:H+ symporter GlcP(BSU10520) (GLCt2)
   D-Glucose, extracellular [extracellular space] + H+, extracellular [extracellular space] <-> D-Glucose [cytosol] + H+ [cytosol]
   Genes: glcP or glcU

20. D-serine/D-alanine/glycine transporter (GLYt2r)
   Glycine, extracellular [extracellular space] + H+, extracellular [extracellular space] <-> Glycine [cytosol] + H+ [cytosol]
   Genes: ydgF or aapA

21. Na(+)-linked D-alanine glycine permease (GLYt4)
   Glycine [cytosol] + Sodium [cytosol] -> Glycine, extracellular [extracellular space] + Sodium, extracellular [extracellular space]
   Genes: yflA

22. potassium uptake;Potassium uptake protein, integral membrane component, KtrD(BSU13500);Trk system potassium uptake protein trkA(BSU14510);Potassium uptake protein, integral membrane component, KtrA(BSU31090);Potassium uptake protein, integral membrane component, KtrB(BSU31100) (Kt2r)
   H+, extracellular [extracellular space] + Potassium, extracellular [extracellular space] -> H+ [cytosol] + Potassium [cytosol]
   Genes: (ktrD and ktrC) or (ktrA and ktrB)

23. L-lactate permease (L_LACt2r)
   H+, extracellular [extracellular space] + (S)-Lactate, extracellular [extracellular space] <-> H+ [cytosol] + (S)-Lactate [cytosol]
   Genes: lctP or lutP

24. Glucose/mannose:H+ symporter GlcP (MANt2)
   H+, extracellular [extracellular space] + D-Mannose, extracellular [extracellular space] <-> H+ [cytosol] + D-Mannose [cytosol]
   Genes: glcP

25. Melibiose carrier protein, Na+/melibiose symporter (MELIBt2)
   H+, extracellular [extracellular space] + Melibiose, extracellular [extracellular space] <-> H+ [cytosol] + Melibiose [cytosol]
   Genes: exuM

26. Arginine/ornithine antiporter ArcD (ORNt2r)
   H+, extracellular [extracellular space] + L-Ornithine, extracellular [extracellular space] -> H+ [cytosol] + L-Ornithine [cytosol]
   Genes: lysP

27. TRAP-type C4-dicarboxylate transport system, periplasmic component;C4-dicarboxylate transport protein(BSU04470) (SUCCt2r)
   H+, extracellular [extracellular space] + Succinate, extracellular [extracellular space] <-> H+ [cytosol] + Succinate [cytosol]
   Genes: dctB and dctP

28. Cytosine/purine/uracil/thiamine/allantoin permease family protein;Purine-cytosine permease(BSU38710) (XTSNt2)
   H+, extracellular [extracellular space] + Xanthosine, extracellular [extracellular space] <-> H+ [cytosol] + Xanthosine [cytosol]
   Genes: yxlA or pucI

29. L-fucose transport via proton symport (FUCt)
   6-Deoxy-L-galactose, extracellular [extracellular space] + H+, extracellular [extracellular space] <-> 6-Deoxy-L-galactose [cytosol] + H+ [cytosol]

30. Xanthine/uracil/thiamine/ascorbate permease family protein;Cytosine/purine/uracil/thiamine/allantoin permease family protein(BSU36470) (THMt2)
   H+, extracellular [extracellular space] + Thiamin, extracellular [extracellular space] -> H+ [cytosol] + Thiamin [cytosol]
   Genes: pucI or pbuG or pbuO

31. sodium/alanine symporter family protein (ALAt4)
   L-Alanine [cytosol] + Sodium [cytosol] -> L-Alanine, extracellular [extracellular space] + Sodium, extracellular [extracellular space]
   Genes: alaP

32. Sodium/glutamine symporter glnT (GLNt4)
   L-Glutamine [cytosol] + Sodium [cytosol] -> L-Glutamine, extracellular [extracellular space] + Sodium, extracellular [extracellular space]
   Genes: glnT

33. Proline/sodium symporter PutP (TC 2.A.21.2.1)|Propionate/sodium symporter;Sodium/proline symporter(BSU06660) (PROt4)
   Sodium [cytosol] + L-Proline [cytosol] -> Sodium, extracellular [extracellular space] + L-Proline, extracellular [extracellular space]
   Genes: opuE or putP

34. Nicotinic acid transport (NACt)
   Nicotinate, extracellular [extracellular space] <-> Nicotinate [cytosol]

35. Probable low-affinity inorganic phosphate transporter (PIt2r)
   H+ [cytosol] + Orthophosphate [cytosol] -> H+, extracellular [extracellular space] + Orthophosphate, extracellular [extracellular space]
   Genes: pitB

36. H2O transport via diffusion (H2Ot)
   H2O [cytosol] -> H2O, extracellular [extracellular space]

37. Ammonium transporter (NH4t)
   NH3, extracellular [extracellular space] <-> NH3 [cytosol]
   Genes: amtB

38. CO2 transporter via diffusion (CO2t)
   CO2, extracellular [extracellular space] <-> CO2 [cytosol]

39. O2 transport  diffusion (O2t)
   Oxygen, extracellular [extracellular space] <-> Oxygen [cytosol]

40. L arabinitol transport via passive diffusion (ABTt)
   L-Arabitol, extracellular [extracellular space] <-> L-Arabitol [cytosol]

41. D arabinose reversible transport (ARAB_Dt)
   D-Arabinose, extracellular [extracellular space] <-> D-Arabinose [cytosol]

42. Arsenic efflux pump protein;Arsenical-resistance protein ACR3(BSU25790);Arsenical pump membrane protein(BSU36030) (ASO3t)
   Arsenite [cytosol] <-> Arsenite, extracellular [extracellular space]
   Genes: arsB or ywrK or arsF

43. Ribose ABC transport system, ATP-binding protein RbsA (TC 3.A.1.2.1);Ribose ABC transport system, high affinity permease RbsD (TC 3.A.1.2.1)(BSU35930);Ribose ABC transport system, permease protein RbsC (TC 3.A.1.2.1)(BSU35950);Ribose ABC transport system, periplasmic ribose-binding protein RbsB (TC 3.A.1.2.1)(BSU35960) (DRIBabc)
   ATP [cytosol] + Deoxyribose, extracellular [extracellular space] + H2O [cytosol] -> ADP [cytosol] + Deoxyribose [cytosol] + H+ [cytosol] + Orthophosphate [cytosol]
   Genes: rbsD and rbsA and rbsC and rbsB

44. D glucosamine 6 phosphate reversible uniport (GAM6Pt)
   D-Glucosamine 6-phosphate, extracellular [extracellular space] <-> D-Glucosamine 6-phosphate [cytosol]

45. Glycerol uptake facilitator protein (GLYCt)
   Glycerol [cytosol] <-> Glycerol, extracellular [extracellular space]
   Genes: glpF

46. L sorbose reversible transport (SRB_Lt)
   L-Sorbose, extracellular [extracellular space] <-> L-Sorbose [cytosol]

47. Urea transport via facilitate diffusion (UREAt)
   Urea, extracellular [extracellular space] <-> Urea [cytosol]

48. Glucitol/sorbitol-specific transport protein gutA (SBT_Lt)
   L-Glucitol, extracellular [extracellular space] <-> L-Glucitol [cytosol]
   Genes: gutP

49. Copper-translocating P-type ATPase (EC 3.6.3.4)|Lead, cadmium, zinc and mercury transporting ATPase (EC 3.6.3.3) (EC 3.6.3.5) (HG2abc)
   ATP [cytosol] + H2O [cytosol] + Hg2+ [cytosol] -> ADP [cytosol] + H+ [cytosol] + Hg2+, extracellular [extracellular space] + Orthophosphate [cytosol]
   Genes: cadA or pfeT